Amino sugar and nucleotide sugar metabolism in Latilactobacillus curvatus
Subsystem of Latilactobacillus_curvatus_ELA214117_testmultiplegenomes (TheMEMOLab/SalmonMicrobialGenomeAtlas_SMGA), a genome-scale metabolic model of Latilactobacillus curvatus. It holds 11 reactions and 12 genes.
The model file names no subsystems; reactions are grouped by the subsystem or pathway that their identifiers have in BiGG, VMH, KEGG or MetaCyc, so a group may be only a fragment of its pathway.

reaction | equation | compartment | EC | gene rule | PMID
R_rxn01485: D Glucosamine 1 phosphate 1 6 phosphomutase | D-Glucosamine 1-phosphate ⇌ D-Glucosamine 6-phosphate | cytosol | 5.4.2.10 | Latilactobacillus_curvatus_ELA214117__testmultiplegenomes.RAST.CDS.502 or Latilactobacillus_curvatus_ELA214117__testmultiplegenomes.RAST.CDS.881 | -
R_rxn00552: D glucosamine 6 phosphate aminohydrolase ketol isomerizing | H2O + D-Glucosamine 6-phosphate → Ammonium + D-Fructose 6-phosphate | cytosol | 3.5.99.6 | Latilactobacillus_curvatus_ELA214117__testmultiplegenomes.RAST.CDS.1745 | -
R_rxn01484: N Acetyl D glucosamine 6 phosphate amidohydrolase | H2O + N-Acetyl-D-glucosamine 6-phosphate ⇌ Acetate + D-Glucosamine 6-phosphate | cytosol | 3.5.1.25 | Latilactobacillus_curvatus_ELA214117__testmultiplegenomes.RAST.CDS.1856 | -
R_rxn02285: UDP N acetylmuramate NADP plus oxidoreductase | NADP+ + UDP-N-acetylmuramate ⇌ H+ + NADPH + UDP-N-acetyl-3-O-(1-carboxyvinyl)-D-glucosamine | cytosol | 1.1.1.158, 1.3.1.98 | Latilactobacillus_curvatus_ELA214117__testmultiplegenomes.RAST.CDS.522 | -
R_rxn03638: Acetyl CoA D glucosamine 1 phosphate N acetyltransferase | Acetyl-CoA + D-Glucosamine 1-phosphate → H+ + CoA + N-Acetyl-D-glucosamine 1-phosphate | cytosol | 2.3.1.157 | Latilactobacillus_curvatus_ELA214117__testmultiplegenomes.RAST.CDS.1881 and Latilactobacillus_curvatus_ELA214117__testmultiplegenomes.RAST.CDS.1881 | -
R_rxn00293: UTP N acetyl alpha D glucosamine 1 phosphate uridylyltransferase | UTP + N-Acetyl-D-glucosamine 1-phosphate → Diphosphate + UDP-N-acetyl-D-glucosamine | cytosol | 2.7.7.23 | Latilactobacillus_curvatus_ELA214117__testmultiplegenomes.RAST.CDS.1881 and Latilactobacillus_curvatus_ELA214117__testmultiplegenomes.RAST.CDS.1881 | -
R_rxn00292: UDP N acetyl D glucosamine 2 epimerase | H2O + UDP-N-acetyl-D-glucosamine → UDP + N-Acetyl-D-mannosamine | cytosol | 3.2.1.183, 5.1.3.14 | Latilactobacillus_curvatus_ELA214117__testmultiplegenomes.RAST.CDS.1737 | -
R_rxn01951: ATP N acyl D mannosamine 6 phosphotransferase | ATP + N-Acetyl-D-mannosamine → ADP + H+ + N-Acetyl-D-mannosamine 6-phosphate | cytosol | 2.7.1.60 | Latilactobacillus_curvatus_ELA214117__testmultiplegenomes.RAST.CDS.1643 or Latilactobacillus_curvatus_ELA214117__testmultiplegenomes.RAST.CDS.1937 | -
R_rxn00297: UDP N acetyl D glucosamine 2 epimerase | UDP-N-acetyl-D-glucosamine ⇌ UDP-N-acetyl-D-mannosamine | cytosol | 5.1.3.14 | Latilactobacillus_curvatus_ELA214117__testmultiplegenomes.RAST.CDS.1737 | -
R_rxn00461: Phosphoenolpyruvate UDP N acetyl D glucosamine 1 carboxyvinyl transferase | Phosphoenolpyruvate + UDP-N-acetyl-D-glucosamine → Phosphate + UDP-N-acetyl-3-O-(1-carboxyvinyl)-D-glucosamine | cytosol | 2.5.1.7 | Latilactobacillus_curvatus_ELA214117__testmultiplegenomes.RAST.CDS.1645 or Latilactobacillus_curvatus_ELA214117__testmultiplegenomes.RAST.CDS.386 | -
R_rxn08044: N acetylmuramate 6 phosphate hydro lyase N acetyl D glucosamine 6 phosphate forming | H2O + N-acetylmuramate 6-phosphate ⇌ H+ + D-Lactate + N-Acetyl-D-glucosamine 6-phosphate | cytosol | 4.2.1.126 | Latilactobacillus_curvatus_ELA214117__testmultiplegenomes.RAST.CDS.1317 | -